# Microbial metabolism in diverse environments - Anaerostipes rhamnosivorans (part 1 of 2)
KEGG pathway arf01120
Organism: Anaerostipes rhamnosivorans (Prokaryotes > Bacteria > Clostridia > Anaerostipes)
Projected from a reference pathway through KEGG orthologs, so not all of it need apply to this organism.
Class: Pathway map

[Pentose phosphate pathway, non-oxidative phase, fructose-6P => ribose-5P (module M00007, complete in this genome)]
1) D-Fructose 6-phosphate + D-Glyceraldehyde 3-phosphate <=> D-Erythrose 4-phosphate + D-Xylulose 5-phosphate (R01067, EC 2.2.1.1). Catalysed by transketolase: AR1Y2_0638, AR1Y2_0639, AR1Y2_0751, AR1Y2_0752, AR1Y2_2071, AR1Y2_2072.
2) D-Erythrose 4-phosphate + D-Fructose 6-phosphate <=> Sedoheptulose 7-phosphate + D-Glyceraldehyde 3-phosphate. Sedoheptulose 7-phosphate + D-Glyceraldehyde 3-phosphate <=> D-Erythrose 4-phosphate + D-Fructose 6-phosphate (R08575, EC 2.2.1.2). Catalysed by transaldolase: AR1Y2_0750, AR1Y2_1084.
3) Sedoheptulose 7-phosphate + D-Glyceraldehyde 3-phosphate <=> D-Ribose 5-phosphate + D-Xylulose 5-phosphate (R01641, EC 2.2.1.1). Catalysed by transketolase: AR1Y2_0638, AR1Y2_0639, AR1Y2_0751, AR1Y2_0752, AR1Y2_2071, AR1Y2_2072.
4) D-Xylulose 5-phosphate <=> D-Ribulose 5-phosphate. D-Ribulose 5-phosphate <=> D-Xylulose 5-phosphate (R01529, EC 5.1.3.1). Catalysed by ribulose-phosphate 3-epimerase: AR1Y2_0025, AR1Y2_1308, AR1Y2_2997, AR1Y2_3030.
5) D-Ribulose 5-phosphate <=> D-Ribose 5-phosphate. D-Ribose 5-phosphate <=> D-Ribulose 5-phosphate (R01056, EC 5.3.1.6). Catalysed by ribose 5-phosphate isomerase A: AR1Y2_1236; ribose 5-phosphate isomerase B: AR1Y2_0323, AR1Y2_2532, AR1Y2_3103.

[Formaldehyde assimilation, ribulose monophosphate pathway (module M00345, complete in this genome)]
1) D-Ribulose 5-phosphate + Formaldehyde <=> D-arabino-Hex-3-ulose 6-phosphate (R05338, EC 4.1.2.43). Catalysed by 3-hexulose-6-phosphate synthase: AR1Y2_1706, AR1Y2_3086, AR1Y2_3232.
2) D-arabino-Hex-3-ulose 6-phosphate <=> D-Fructose 6-phosphate (R05339, EC 5.3.1.27). Catalysed by 6-phospho-3-hexuloisomerase: AR1Y2_0027, AR1Y2_0499, AR1Y2_1707, AR1Y2_3085, AR1Y2_3234.
3) D-Fructose 6-phosphate <=> D-Fructose 1,6-bisphosphate. ATP + D-Fructose 6-phosphate <=> ADP + D-Fructose 1,6-bisphosphate (R00756, EC 2.7.1.11). Catalysed by 6-phosphofructokinase 1: AR1Y2_2927; ATP-dependent phosphofructokinase / diphosphate-dependent phosphofructokinase: AR1Y2_1246.
4) D-Fructose 1,6-bisphosphate <=> D-Glyceraldehyde 3-phosphate. D-Fructose 1,6-bisphosphate <=> Glycerone phosphate + D-Glyceraldehyde 3-phosphate (R01068, EC 4.1.2.13). Catalysed by fructose-bisphosphate aldolase, class II: AR1Y2_0119, AR1Y2_0224, AR1Y2_0370, AR1Y2_0487, AR1Y2_0560, AR1Y2_0592, AR1Y2_0757, AR1Y2_0758, AR1Y2_0961, AR1Y2_1054, AR1Y2_1307, AR1Y2_1749, AR1Y2_2502, AR1Y2_2855, AR1Y2_3016, AR1Y2_3035, AR1Y2_3109.

[Phosphate acetyltransferase-acetate kinase pathway, acetyl-CoA => acetate (module M00579, complete in this genome)]
1) Acetyl-CoA <=> Acetyl phosphate. Acetyl-CoA + Orthophosphate <=> CoA + Acetyl phosphate (R00230, EC 2.3.1.8). Catalysed by phosphate acetyltransferase: AR1Y2_2328.
2) Acetyl phosphate <=> Acetate. ATP + Acetate <=> ADP + Acetyl phosphate (R00315, EC 2.7.2.1). Catalysed by acetate kinase: AR1Y2_2327.

[Reductive pentose phosphate cycle (Calvin cycle) (module M00165, partly present)]
1) CO2 + D-Ribulose 1,5-bisphosphate <=> 3-Phospho-D-glycerate. Reaction R00024. No gene is listed for this step.
2) 3-Phospho-D-glycerate <=> 3-Phospho-D-glyceroyl phosphate. ATP + 3-Phospho-D-glycerate <=> ADP + 3-Phospho-D-glyceroyl phosphate (R01512, EC 2.7.2.3). Catalysed by phosphoglycerate kinase: AR1Y2_1335.
3) 3-Phospho-D-glyceroyl phosphate <=> D-Glyceraldehyde 3-phosphate. D-Glyceraldehyde 3-phosphate + Orthophosphate + NAD+ <=> 3-Phospho-D-glyceroyl phosphate + NADH + H+ (R01061, EC 1.2.1.12). Catalysed by glyceraldehyde 3-phosphate dehydrogenase (phosphorylating): AR1Y2_1334.
4) D-Glyceraldehyde 3-phosphate <=> Glycerone phosphate (R01015, EC 5.3.1.1). Catalysed by triosephosphate isomerase (TIM): AR1Y2_1336, AR1Y2_3014, AR1Y2_3359.
5) D-Glyceraldehyde 3-phosphate + Glycerone phosphate <=> D-Fructose 1,6-bisphosphate. Reaction R01068 (AR1Y2_0119, AR1Y2_0224, AR1Y2_0370, AR1Y2_0487, AR1Y2_0560, AR1Y2_0592, AR1Y2_0757, AR1Y2_0758, AR1Y2_0961, AR1Y2_1054, AR1Y2_1307, AR1Y2_1749, AR1Y2_2502, AR1Y2_2855, AR1Y2_3016, AR1Y2_3035, AR1Y2_3109), as in step 4 of module M00345.
6) D-Fructose 1,6-bisphosphate <=> D-Fructose 6-phosphate. D-Fructose 1,6-bisphosphate + H2O <=> D-Fructose 6-phosphate + Orthophosphate (R00762, EC 3.1.3.11). Catalysed by fructose-1,6-bisphosphatase III: AR1Y2_2747.
7) D-Fructose 6-phosphate + D-Glyceraldehyde 3-phosphate <=> D-Erythrose 4-phosphate + D-Xylulose 5-phosphate. Reaction R01067 (AR1Y2_0638, AR1Y2_0639, AR1Y2_0751, AR1Y2_0752, AR1Y2_2071, AR1Y2_2072), as in step 1 of module M00007.
8) D-Erythrose 4-phosphate + Glycerone phosphate <=> Sedoheptulose 1,7-bisphosphate. Sedoheptulose 1,7-bisphosphate <=> Glycerone phosphate + D-Erythrose 4-phosphate (R01829, EC 4.1.2.13). Catalysed by fructose-bisphosphate aldolase, class II: AR1Y2_0119, AR1Y2_0224, AR1Y2_0370, AR1Y2_0487, AR1Y2_0560, AR1Y2_0592, AR1Y2_0757, AR1Y2_0758, AR1Y2_0961, AR1Y2_1054, AR1Y2_1307, AR1Y2_1749, AR1Y2_2502, AR1Y2_2855, AR1Y2_3016, AR1Y2_3035, AR1Y2_3109.
9) From the product of step 7: D-Erythrose 4-phosphate + D-Fructose 6-phosphate <=> Sedoheptulose 7-phosphate + D-Glyceraldehyde 3-phosphate. Reaction R08575 (AR1Y2_0750, AR1Y2_1084), as in step 2 of module M00007.
10) From the product of step 8: Sedoheptulose 1,7-bisphosphate <=> Sedoheptulose 7-phosphate. Reaction R01845. No gene is listed for this step.
11) Sedoheptulose 7-phosphate + D-Glyceraldehyde 3-phosphate <=> D-Ribose 5-phosphate + D-Xylulose 5-phosphate. Reaction R01641 (AR1Y2_0638, AR1Y2_0639, AR1Y2_0751, AR1Y2_0752, AR1Y2_2071, AR1Y2_2072), as in step 3 of module M00007.
12) D-Ribose 5-phosphate <=> D-Ribulose 5-phosphate. Reaction R01056 (AR1Y2_1236, AR1Y2_0323, AR1Y2_2532, AR1Y2_3103), as in step 5 of module M00007.
13) From the product of step 11: D-Xylulose 5-phosphate <=> D-Ribulose 5-phosphate. Reaction R01529 (AR1Y2_0025, AR1Y2_1308, AR1Y2_2997, AR1Y2_3030), as in step 4 of module M00007.
14) D-Ribulose 5-phosphate <=> D-Ribulose 1,5-bisphosphate. Reaction R01523. No gene is listed for this step.

[Pentose phosphate pathway (Pentose phosphate cycle) (module M00004, partly present)]
1) beta-D-Glucose 6-phosphate <=> D-Glucono-1,5-lactone 6-phosphate. Reaction R02736 or R10907. No gene is listed for this step.
2) D-Glucono-1,5-lactone 6-phosphate <=> 6-Phospho-D-gluconate. Reaction R02035. No gene is listed for this step.
3) 6-Phospho-D-gluconate <=> D-Ribulose 5-phosphate. Reaction R01528 or R10221. No gene is listed for this step.
4) D-Ribulose 5-phosphate <=> D-Xylulose 5-phosphate. Reaction R01529 (AR1Y2_0025, AR1Y2_1308, AR1Y2_2997, AR1Y2_3030), as in step 4 of module M00007.
5) From the product of step 3: D-Ribulose 5-phosphate <=> D-Ribose 5-phosphate. Reaction R01056 (AR1Y2_1236, AR1Y2_0323, AR1Y2_2532, AR1Y2_3103), as in step 5 of module M00007.
6) D-Ribose 5-phosphate + D-Xylulose 5-phosphate <=> Sedoheptulose 7-phosphate + D-Glyceraldehyde 3-phosphate. Reaction R01641 (AR1Y2_0638, AR1Y2_0639, AR1Y2_0751, AR1Y2_0752, AR1Y2_2071, AR1Y2_2072), as in step 3 of module M00007.
7) Sedoheptulose 7-phosphate + D-Glyceraldehyde 3-phosphate <=> D-Erythrose 4-phosphate + D-Fructose 6-phosphate. Reaction R08575 (AR1Y2_0750, AR1Y2_1084), as in step 2 of module M00007.
8) D-Erythrose 4-phosphate + D-Xylulose 5-phosphate <=> D-Fructose 6-phosphate + D-Glyceraldehyde 3-phosphate. Reaction R01067 (AR1Y2_0638, AR1Y2_0639, AR1Y2_0751, AR1Y2_0752, AR1Y2_2071, AR1Y2_2072), as in step 1 of module M00007.
9) D-Fructose 6-phosphate <=> alpha-D-Glucose 6-phosphate. alpha-D-Glucose 6-phosphate <=> D-Fructose 6-phosphate (R13199, EC 5.3.1.9). Catalysed by glucose-6-phosphate isomerase: AR1Y2_3506.
10) alpha-D-Glucose 6-phosphate <=> beta-D-Glucose 6-phosphate (R02739, EC 5.3.1.9). Catalysed by glucose-6-phosphate isomerase: AR1Y2_3506.

[Semi-phosphorylative Entner-Doudoroff pathway, gluconate => glycerate-3P (module M00308, partly present)]
1) D-Gluconic acid <=> 2-Dehydro-3-deoxy-D-gluconate. Reaction R01538. No gene is listed for this step.
2) 2-Dehydro-3-deoxy-D-gluconate <=> 2-Dehydro-3-deoxy-6-phospho-D-gluconate. ATP + 2-Dehydro-3-deoxy-D-gluconate <=> ADP + 2-Dehydro-3-deoxy-6-phospho-D-gluconate (R01541, EC 2.7.1.45). Catalysed by 2-dehydro-3-deoxygluconokinase: AR1Y2_0271.
3) 2-Dehydro-3-deoxy-6-phospho-D-gluconate <=> D-Glyceraldehyde 3-phosphate + Pyruvate (R05605, EC 4.1.2.14). Catalysed by 2-dehydro-3-deoxyphosphogluconate aldolase / (4S)-4-hydroxy-2-oxoglutarate aldolase: AR1Y2_0270, AR1Y2_1256.
4) D-Glyceraldehyde 3-phosphate <=> 3-Phospho-D-glyceroyl phosphate. Reaction R01061 (AR1Y2_1334), as in step 3 of module M00165.
5) 3-Phospho-D-glyceroyl phosphate <=> 3-Phospho-D-glycerate. Reaction R01512 (AR1Y2_1335), as in step 2 of module M00165.

[Ascorbate degradation, ascorbate => D-xylulose-5P (module M00550, partly present)]
1) Ascorbate <=> L-Ascorbate 6-phosphate. Protein N(pi)-phospho-L-histidine + Ascorbate <=> Protein histidine + L-Ascorbate 6-phosphate (R07671, EC 2.7.1.194). Catalysed by ascorbate PTS system EIIA or EIIAB component: AR1Y2_0366, AR1Y2_0492, AR1Y2_0635, AR1Y2_2795; ascorbate PTS system EIIB component: AR1Y2_0367, AR1Y2_0493, AR1Y2_0637, AR1Y2_2793, AR1Y2_3345; ascorbate PTS system EIIC component: AR1Y2_0368, AR1Y2_0494, AR1Y2_0636, AR1Y2_2794, AR1Y2_3344.
2) L-Ascorbate 6-phosphate <=> 3-Dehydro-L-gulonate 6-phosphate. Reaction R07677. No gene is listed for this step.
3) 3-Dehydro-L-gulonate 6-phosphate <=> L-Xylulose 5-phosphate. Reaction R07125. No gene is listed for this step.
4) L-Xylulose 5-phosphate <=> L-Ribulose 5-phosphate. L-Ribulose 5-phosphate <=> L-Xylulose 5-phosphate (R03244, EC 5.1.3.22). Catalysed by L-ribulose-5-phosphate 3-epimerase: AR1Y2_2792.
5) L-Ribulose 5-phosphate <=> D-Xylulose 5-phosphate (R05850, EC 5.1.3.4). Catalysed by L-ribulose-5-phosphate 4-epimerase: AR1Y2_0053, AR1Y2_0306, AR1Y2_2073, AR1Y2_2790, AR1Y2_3525.

[Further reactions]
Acetyl-CoA <=> Malonyl-CoA. ATP + Acetyl-CoA + HCO3- <=> ADP + Orthophosphate + Malonyl-CoA (R00742, EC 6.4.1.2). Catalysed by acetyl-CoA carboxylase, biotin carboxylase subunit: AR1Y2_3240; acetyl-CoA carboxylase carboxyl transferase subunit alpha: AR1Y2_3238; acetyl-CoA carboxylase carboxyl transferase subunit beta: AR1Y2_3239; acetyl-CoA carboxylase biotin carboxyl carrier protein: AR1Y2_3242.
Fumarate <=> (S)-Malate. (S)-Malate <=> Fumarate + H2O (R01082, EC 4.2.1.2). Catalysed by fumarate hydratase subunit alpha: AR1Y2_0007; fumarate hydratase subunit beta: AR1Y2_0008.
4-Hydroxybutyryl-CoA <=> Crotonoyl-CoA. 4-Hydroxybutyryl-CoA <=> Crotonoyl-CoA + H2O (R10782, EC 4.2.1.120). Catalysed by 4-hydroxybutyryl-CoA dehydratase / vinylacetyl-CoA-Delta-isomerase: AR1Y2_2847, AR1Y2_3067.
Acetoacetyl-CoA <=> Acetyl-CoA. 2 Acetyl-CoA <=> CoA + Acetoacetyl-CoA (R00238, EC 2.3.1.9). Catalysed by acetyl-CoA C-acetyltransferase: AR1Y2_2239.
Acetyl-CoA <=> Pyruvate. 2 Reduced ferredoxin + Acetyl-CoA + CO2 + 2 H+ <=> 2 Oxidized ferredoxin + Pyruvate + CoA (R01196, EC 1.2.7.1). Catalysed by pyruvate-ferredoxin/flavodoxin oxidoreductase: AR1Y2_3042, AR1Y2_3066.
Acetyl-CoA <=> Pyruvate. Pyruvate + CoA + Oxidized flavodoxin <=> Acetyl-CoA + CO2 + Reduced flavodoxin (R10866, EC 1.2.8.1). Catalysed by pyruvate-ferredoxin/flavodoxin oxidoreductase: AR1Y2_3042, AR1Y2_3066.
Pyruvate <=> Phosphoenolpyruvate. ATP + Pyruvate + Orthophosphate <=> AMP + Phosphoenolpyruvate + Diphosphate (R00206, EC 2.7.9.1). Catalysed by pyruvate, orthophosphate dikinase: AR1Y2_0980.
Pyruvate <=> Oxaloacetate. ATP + Pyruvate + HCO3- <=> ADP + Orthophosphate + Oxaloacetate (R00344, EC 6.4.1.1). Catalysed by pyruvate carboxylase: AR1Y2_1273.
2-Oxoglutarate <=> Isocitrate. Isocitrate + NADP+ <=> 2-Oxoglutarate + CO2 + NADPH + H+ (R00267, EC 1.1.1.42). Catalysed by isocitrate dehydrogenase: AR1Y2_2833.
Isocitrate <=> cis-Aconitate. Isocitrate <=> cis-Aconitate + H2O (R01900, EC 4.2.1.3). Catalysed by aconitate hydratase: AR1Y2_2128.
cis-Aconitate <=> Citrate. Citrate <=> cis-Aconitate + H2O (R01325, EC 4.2.1.3). Catalysed by aconitate hydratase: AR1Y2_2128.
(R)-3-Hydroxybutanoyl-CoA <=> Crotonoyl-CoA. (R)-3-Hydroxybutanoyl-CoA <=> Crotonoyl-CoA + H2O (R03027, EC 4.2.1.55). Catalysed by 3-hydroxybutyryl-CoA dehydratase: AR1Y2_1561, AR1Y2_2849, AR1Y2_3145.
Oxaloacetate + Acetyl-CoA <=> Citrate. Citrate + CoA <=> Acetyl-CoA + H2O + Oxaloacetate (R00351, EC 2.3.3.1). Catalysed by citrate synthase: AR1Y2_0699, AR1Y2_2817.
Isocitrate <=> Oxalosuccinate. Isocitrate + NADP+ <=> Oxalosuccinate + NADPH + H+ (R01899, EC 1.1.1.42). Catalysed by isocitrate dehydrogenase: AR1Y2_2833.
Oxalosuccinate <=> 2-Oxoglutarate. Oxalosuccinate <=> 2-Oxoglutarate + CO2 (R00268, EC 1.1.1.42). Catalysed by isocitrate dehydrogenase: AR1Y2_2833.
2-Oxoglutarate <=> L-Glutamate. L-Glutamate + NADP+ + H2O <=> 2-Oxoglutarate + Ammonia + NADPH + H+ (R00248, EC 1.4.1.13, 1.4.1.4). Catalysed by glutamate dehydrogenase (NADP+): AR1Y2_3351; glutamate synthase (NADPH) large chain: AR1Y2_1415; glutamate synthase (NADPH) small chain: AR1Y2_1416, AR1Y2_2566.
5-Oxopentanoate <=> Glutarate. 5-Oxopentanoate + NAD+ + H2O <=> Glutarate + NADH + H+ (R02401, EC 1.2.1.20). Catalysed by succinate-semialdehyde dehydrogenase / glutarate-semialdehyde dehydrogenase: AR1Y2_1752.
Glycine <=> L-Serine. 5,10-Methylenetetrahydrofolate + Glycine + H2O <=> Tetrahydrofolate + L-Serine (R00945, EC 2.1.2.1). Catalysed by glycine hydroxymethyltransferase: AR1Y2_1964.
D-Glycerate <=> 2-Phospho-D-glycerate. D-Glycerate + ATP <=> 2-Phospho-D-glycerate + ADP (R08572, EC 2.7.1.165). Catalysed by glycerate 2-kinase: AR1Y2_0640, AR1Y2_0703.
2-Phospho-D-glycerate <=> Phosphoenolpyruvate. 2-Phospho-D-glycerate <=> Phosphoenolpyruvate + H2O (R00658, EC 4.2.1.11). Catalysed by enolase 1/2/3: AR1Y2_0982, AR1Y2_1340, AR1Y2_1751.
(3S)-3-Hydroxyadipyl-CoA <=> 3-Oxoadipyl-CoA. (3S)-3-Hydroxyadipyl-CoA + NAD+ <=> 3-Oxoadipyl-CoA + NADH + H+ (R06941, EC 1.1.1.157). Catalysed by 3-hydroxybutyryl-CoA dehydrogenase: AR1Y2_2237.
Formate + Tetrahydrofolate <=> 10-Formyltetrahydrofolate. Tetrahydrofolate + Formate + ATP <=> ADP + Orthophosphate + 10-Formyltetrahydrofolate (R00943, EC 6.3.4.3). Catalysed by formate--tetrahydrofolate ligase: AR1Y2_1277.
10-Formyltetrahydrofolate <=> 5,10-Methenyltetrahydrofolate. 5,10-Methenyltetrahydrofolate + H2O <=> 10-Formyltetrahydrofolate + H+ (R01655, EC 3.5.4.9). Catalysed by methylenetetrahydrofolate dehydrogenase (NADP+) / methenyltetrahydrofolate cyclohydrolase: AR1Y2_1278.
5,10-Methenyltetrahydrofolate <=> 5,10-Methylenetetrahydrofolate. 5,10-Methylenetetrahydrofolate + NADP+ <=> 5,10-Methenyltetrahydrofolate + NADPH (R01220, EC 1.5.1.5). Catalysed by methylenetetrahydrofolate dehydrogenase (NADP+) / methenyltetrahydrofolate cyclohydrolase: AR1Y2_1278.
5,10-Methylenetetrahydrofolate <=> 5-Methyltetrahydrofolate. 5-Methyltetrahydrofolate + NAD+ <=> 5,10-Methylenetetrahydrofolate + NADH + H+ (R07168, EC 1.5.1.54). Catalysed by methylenetetrahydrofolate reductase (NADH): AR1Y2_0482.
L-Aspartate <=> 4-Phospho-L-aspartate. ATP + L-Aspartate <=> ADP + 4-Phospho-L-aspartate (R00480, EC 2.7.2.4). Catalysed by aspartate kinase: AR1Y2_3156.
4-Phospho-L-aspartate <=> L-Aspartate 4-semialdehyde. L-Aspartate 4-semialdehyde + Orthophosphate + NADP+ <=> 4-Phospho-L-aspartate + NADPH + H+ (R02291, EC 1.2.1.11). Catalysed by aspartate-semialdehyde dehydrogenase: AR1Y2_2099.
Oxaloacetate <=> Phosphoenolpyruvate. ATP + Oxaloacetate <=> ADP + Phosphoenolpyruvate + CO2 (R00341, EC 4.1.1.49). Catalysed by phosphoenolpyruvate carboxykinase (ATP): AR1Y2_0095.
Sulfite <=> Hydrogen sulfide. Hydrogen sulfide + 3 NADP+ + 3 H2O <=> Sulfite + 3 NADPH + 3 H+ (R00858, EC 1.8.1.2). Catalysed by anaerobic sulfite reductase subunit C: AR1Y2_1506.
Sulfite <=> Hydrogen sulfide. Hydrogen sulfide + 6 Oxidized ferredoxin + 3 H2O <=> Sulfite + 6 Reduced ferredoxin + 6 H+ (R00859, EC 1.8.7.1). Catalysed by sulfite reductase (ferredoxin): AR1Y2_1566.
Acetaldehyde <=> Acetate. Acetaldehyde + NAD+ + H2O <=> Acetate + NADH + H+ (R00710, EC 1.2.1.3). Catalysed by aldehyde dehydrogenase (NAD+): AR1Y2_1835.
Ethylene glycol <=> Glycolaldehyde. Ethylene glycol + NAD+ <=> Glycolaldehyde + NADH + H+ (R01781, EC 1.1.1.77). Catalysed by lactaldehyde reductase: AR1Y2_0175.
Propanoyl-CoA <=> Propenoyl-CoA. Propanoyl-CoA + NAD+ <=> Propenoyl-CoA + NADH + H+ (R10161, EC 1.3.1.95). Catalysed by acrylyl-CoA reductase (NADH): AR1Y2_3402.
Pyruvate <=> Phosphoenolpyruvate. ATP + Pyruvate <=> ADP + Phosphoenolpyruvate (R00200, EC 2.7.1.40). Catalysed by pyruvate kinase: AR1Y2_2344.
Phosphonoacetaldehyde <=> Acetaldehyde. Phosphonoacetaldehyde + H2O <=> Acetaldehyde + Orthophosphate (R00747, EC 3.11.1.1). Catalysed by phosphonoacetaldehyde hydrolase: AR1Y2_1126.
Pyruvate <=> Acetyl-CoA. Pyruvate + CoA + NAD+ <=> Acetyl-CoA + CO2 + NADH + H+ (R00209, EC 1.2.1.104). Catalysed by dihydrolipoyl dehydrogenase: AR1Y2_1812.
Pyruvate <=> Acetyl-CoA. Acetyl-CoA + Formate <=> CoA + Pyruvate (R00212, EC 2.3.1.54). Catalysed by formate C-acetyltransferase: AR1Y2_3300.
Succinate semialdehyde <=> Succinate. Succinate semialdehyde + NAD+ + H2O <=> Succinate + NADH + H+ (R00713, EC 1.2.1.16). Catalysed by succinate-semialdehyde dehydrogenase / glutarate-semialdehyde dehydrogenase: AR1Y2_1752.
Succinate semialdehyde <=> Succinate. Succinate semialdehyde + NADP+ + H2O <=> Succinate + NADPH + H+ (R00714, EC 1.2.1.16, 1.2.1.79). Catalysed by succinate-semialdehyde dehydrogenase / glutarate-semialdehyde dehydrogenase: AR1Y2_1752.
